Model Exported from COBRA Toolbox (llvdrhau/Alquimia_Biorefinery_design_and_optimisation): Exchange and demand reactions
Organism: an organism or community that the file does not name
196 reactions.

Boundary reactions, extracellular, leaves the system: Biomass; O2; CO2; PPi; Pyruvate; L-Glutamate; 2-Oxoglutarate; Acetate; Glycine; L-Alanine; Succinate; L-Lysine; Glyoxalate; L-Aspartate; CMP; Formate; L-Arginine; L-Glutamine; L-Serine; L-Methionine; Ca2+; Ornithine; L-Tryptophan; L-Phenylalanine; L-Tyrosine; Urea; Nitrite; Sucrose; D-glucose-6-phosphate; Glycerol-3-phosphate; D-Fructose; L-Cysteine; Glucose-1-phosphate; Uracil; 2-Oxobutyrate; Glycerol; D-Ribose; Fumarate; L-Leucine; Galactose; Methanol; D-Alanine; Putrescine; L-Histidine; L-Inositol; Adenine; L-Proline; L-Malate; L-Asparagine; Homocysteine; Citrate; Glycolate; Propionate; Acetoacetate; Xylose; L-Valine; Glycerone; L-Lactate; L-Threonine; Aminoethanol; Glucuronate; D-Arabinose; CO; Guanine; LACT; Nitrate; L-Sorbose; Riboflavin; GLCN; HYXN; L-Homoserine; Glycolaldehyde; Uridine; Carnitine; H2S2O3; D-Galacturonate; GABA; Thiamin; Xylitol; Cytosine; XAN; L-Isoleucine; MTTL; indol; ACTN; Ethanol; Ribitol; Tyramine; Glutarate; Melitose; Phycite; L-Rhamnose; L-Lyxitol; meso-Tartrate; Deoxyadenosine; Methyl sulfide; 1,2-Propanediol; BET; D-Serine; DTYL; Sorbitol; D-Tagatose; D-Methionine; 5-Dehydrogluconate; TRHL; gamma-butyrobetaine; Cys-Gly; Salicin; D-Allose; L-Lyxose; Allantoin; Stachyose; Palatinose; Thyminose; Amylotriose; D-Lyxitol; 3-Oxalomalate; Indolelactate; Saligenin; Epsilcapramine; Isobutyrate; L-Methionine S-oxide; Methyl beta-D-galactoside; HPL; Octopamine; Phenethylamine; PLCT; Vitamin B12; Propanol; 2-Hydroxybutyrate; Ursin; Fe(III)dicitrate; 2-Oxovalerate; D-Psicose; Lactulose; Isoamyl alcohol; Gentiobiose; Melezitose; #N/A; Amygdalin; DMSO; 4-5-dihydroxy-2-3-pentanedione; Isobutyl alcohol; L-methionine R-oxide; Gly-Gln; gly-asn-L; ala-L-Thr-L; Ala-Leu; Ala-His; L-alanylglycine.

Boundary reactions, extracellular, leaves the system: ala-L-glu-L; Ala-Gln; gly-pro-L; gly-asp-L; met-L-ala-L; Gly-Met; gly-glu-L; ala-L-asp-L; Dextrin; #N/A; Tween 20; 4-Hydroxy-benzylalcohol; 5'-deoxyribose; alpha-Methyl-D-glucoside; beta-Methylglucoside; Gly-Cys; Gly-Leu; Gly-Phe; Gly-Tyr; sorbate; 2-methyl-1-butanol; 2-Methylbutyrate; alpha-D-hydroxy-ketomethiobutyric acid; Dialurate.

Boundary reactions, extracellular, both ways: H2O; Phosphate; NH3; D-Glucose; Mn2+; Zn2+; Sulfate; Cu2+; H+; Cl; BIOT; Co2+; K+; H2S; Mg; Hg2+; PAN; Na+; Cd2+; Pb; Fe2+; fe3.